A KEGG organism pathway
Organism: Halobacterium salinarum R1 (Prokaryotes > Archaea > Methanobacteriota > Halobacterium)
The steps and any description are KEGG's general ones. This genome's genes are matched to them by orthology.

Genes
arf1 (OE_3973F): peptide chain release factor aRF-1 [K03265]
pelA (OE_3152R): mRNA surveillance protein pelota [K06965]

This pathway is mRNA surveillance pathway - Halobacterium salinarum R1.
KEGG pathway hsl03015
Class: Genetic Information Processing > Translation
